# Cardiolipin Biosynthesis CL(i-14:0/i-15:0/i-24:0/i-17:0) (SMP0062948, PW063907)

Organism: Homo sapiens
Category: Disease

## Summary
Cardiolipin (CL) is an important component of the inner mitochondrial membrane where it constitutes about 20% of the total lipid composition. It is essential for the optimal function of numerous enzymes that are involved in mitochondrial energy metabolism. (Wikipedia) Cardiolipin biosynthesis occurs mainly in the mitochondria, but there also exists an alternative synthesis route for CDP-diacylglycerol that takes place in the endoplasmic reticulum. This second route may supplement this pathway. All membrane-localized enzymes are coloured dark green in the image. First, dihydroxyacetone phosphate (or glycerone phosphate) from glycolysis is used by the cytosolic enzyme glycerol-3-phosphate dehydrogenase [NAD(+)] to synthesize sn-glycerol 3-phosphate. Second, the mitochondrial outer membrane enzyme glycerol-3-phosphate acyltransferase esterifies an acyl-group to the sn-1 position of sn-glycerol 3-phosphate to form 1-acyl-sn-glycerol 3-phosphate (lysophosphatidic acid or LPA). Third, the enzyme 1-acyl-sn-glycerol-3-phosphate acyltransferase converts LPA into phosphatidic acid (PA or 1,2-diacyl-sn-glycerol 3-phosphate) by esterifying an acyl-group to the sn-2 position of the glycerol backbone. PA is then transferred to the inner mitochondrial membrane to continue cardiolipin synthesis. Fourth, magnesium-dependent phosphatidate cytidylyltransferase catalyzes the conversion of PA into CDP-diacylglycerol. Fifth, CDP-diacylglycerol--glycerol-3-phosphate 3-phosphatidyltransferase synthesizes phosphatidylglycerophosphate (PGP). Sixth, phosphatidylglycerophosphatase and protein-tyrosine phosphatase dephosphorylates PGP to form phosphatidylglycerol (PG). Last, cardiolipin synthase catalyzes the synthesis of cardiolipin by transferring a phosphatidyl group from a second CDP-diacylglycerol to PG. It requires a divalent metal cation cofactor. Newly synthesized cardiolipins undergo remodeling, a process carried out by the enzyme tafazzin. A mutated tafazzin gene disrupts this post-synthetic remodeling and causes Barth syndrome (BTHS), an X-linked human disease (PMID: 16973164). BTHS patients seem to lack acyl specificity and consequently, many potential cardiolipin species can exist (PMID: 16226238).

## Reactions
1. NADH + Dihydroxyacetone phosphate + Hydrogen Ion => NAD + Glycerol 3-phosphate; catalyst: Glycerol-3-phosphate dehydrogenase [NAD(+)], cytoplasmic (GPD1)
2. Isotetradecanoyl-CoA + Glycerol 3-phosphate => Coenzyme A + LPA(i-14:0/0:0); catalyst: Glycerol-3-phosphate acyltransferase 1, mitochondrial (GPAM)
3. LPA(i-14:0/0:0) + Isopentadecanoyl-CoA => Coenzyme A + PA(i-14:0/i-15:0); catalyst: 1-acyl-sn-glycerol-3-phosphate acyltransferase epsilon (AGPAT5)
4. Cytidine triphosphate + PA(i-14:0/i-15:0) => CDP-DG(i-14:0/i-15:0) + Pyrophosphate; catalyst: Phosphatidate cytidylyltransferase 2 (CDS2); EC 2.7.7.41
5. CDP-DG(i-14:0/i-15:0) + Glycerol 3-phosphate => PGP(i-14:0/i-15:0) + Cytidine monophosphate; catalyst: CDP-diacylglycerol--glycerol-3-phosphate 3-phosphatidyltransferase, mitochondrial (PGS1); EC 2.7.8.5
6. PGP(i-14:0/i-15:0) + Water => PG(i-14:0/i-15:0) + Phosphate; catalyst: Phosphatidylglycerophosphatase and protein-tyrosine phosphatase 1 (PTPMT1)
7. CDP-DG(i-24:0/i-17:0) + PG(i-14:0/i-15:0) => Cytidine monophosphate + CL(i-14:0/i-15:0/i-24:0/i-17:0); catalyst: Cardiolipin synthase (CRLS1)

## Linked pathways
Glycolysis via Dihydroxyacetone phosphate

## Proteins
Phosphatidate cytidylyltransferase 2 (CDS2, O95674); Cardiolipin synthase (CRLS1, Q9UJA2); CDP-diacylglycerol--glycerol-3-phosphate 3-phosphatidyltransferase, mitochondrial (PGS1, Q32NB8); Glycerol-3-phosphate acyltransferase 1, mitochondrial (GPAM, Q9HCL2); Glycerol-3-phosphate dehydrogenase [NAD(+)], cytoplasmic (GPD1, P21695); Phosphatidylglycerophosphatase and protein-tyrosine phosphatase 1 (PTPMT1, Q8WUK0); 1-acyl-sn-glycerol-3-phosphate acyltransferase epsilon (AGPAT5, Q9NUQ2)

## Metabolites
CDP-DG(i-14:0/i-15:0); CDP-DG(i-24:0/i-17:0); CL(i-14:0/i-15:0/i-24:0/i-17:0); Coenzyme A; Cytidine monophosphate; Cytidine triphosphate; Dihydroxyacetone phosphate; Glycerol 3-phosphate; Hydrogen Ion; Isopentadecanoyl-CoA; Isotetradecanoyl-CoA; LPA(i-14:0/0:0); NAD; NADH; PA(i-14:0/i-15:0); PG(i-14:0/i-15:0); PGP(i-14:0/i-15:0); Phosphate; Pyrophosphate; Water

## References
PMID 16678169, PMID 21173190, PMID 22409430, PMID 18238778, PMID 16460752, PMID 24549054, PMID 7772607, PMID 14702039, PMID 17974005